human (SysBioChalmers/EnzymeConstrained_humanModels): Fatty acid activation (cytosolic)
Organism: Homo sapiens
67 reactions and 16 genes.

reaction | equation | compartment | EC | gene rule | PMID
Carboxylic Acid:Coa Ligase (AMP-Forming) | AMP + butyryl-CoA + PPi <=> ATP + butyrate + CoA | cytosol | 6.2.1.2 | (ACSM3) or (ACSM2B) or (ACSM1) or (ACSM5) or (ACSM2A) or (ACSM4) | -
Butyrate Coenzyme A Ligase | AMP + pentanoyl-CoA + PPi <=> ATP + CoA + valeric acid | cytosol | 6.2.1.2 | (ACSM3) or (ACSM2B) or (ACSM1) or (ACSM5) or (ACSM2A) or (ACSM4) | -
Butyrate Coenzyme A Ligase | AMP + hexanoyl-CoA + PPi <=> ATP + CoA + hexanoic acid | cytosol | 6.2.1.2 | (ACSM3) or (ACSM2B) or (ACSM1) or (ACSM5) or (ACSM2A) or (ACSM4) | -
Butyrate Coenzyme A Ligase | AMP + heptanoyl-CoA + PPi <=> ATP + CoA + heptylic acid | cytosol | 6.2.1.2 | (ACSM3) or (ACSM2B) or (ACSM1) or (ACSM5) or (ACSM2A) or (ACSM4) | -
HMR_0174 | AMP + octanoyl-CoA + PPi <=> ATP + CoA + octanoic acid | cytosol | 6.2.1.2 | (ACSM3) or (ACSM2B) or (ACSM1) or (ACSM5) or (ACSM2A) or (ACSM4) | -
Butyrate Coenzyme A Ligase | AMP + nonanoyl-CoA + PPi <=> ATP + CoA + nonanoic acid | cytosol | 6.2.1.2 | (ACSM3) or (ACSM2B) or (ACSM1) or (ACSM5) or (ACSM2A) or (ACSM4) | -
Butyrate Coenzyme A Ligase | AMP + decanoyl-CoA + PPi <=> ATP + CoA + decanoic acid | cytosol | 6.2.1.2 | (ACSM3) or (ACSM2B) or (ACSM1) or (ACSM5) or (ACSM2A) or (ACSM4) | -
Butyrate Coenzyme A Ligase | AMP + PPi + undecanoyl-CoA <=> ATP + CoA + undecylic acid | cytosol | 6.2.1.2 | (ACSM3) or (ACSM2B) or (ACSM1) or (ACSM5) or (ACSM2A) or (ACSM4) | -
Long-Chain-Fatty-Acid Coenzyme A Ligase | AMP + lauroyl-CoA + PPi <=> ATP + CoA + lauric acid | cytosol | 6.2.1.3 | (ACSL4) or (ACSBG1) or (ACSL3) or (ACSBG2) or (SLC27A2) or (ACSL1) or (ACSL6) or (ACSL5) | -
Long-Chain-Fatty-Acid Coenzyme A Ligase | AMP + PPi + tridecanoyl-CoA <=> ATP + CoA + tridecylic acid | cytosol | 6.2.1.3 | (ACSL4) or (ACSBG1) or (ACSL3) or (ACSBG2) or (SLC27A2) or (ACSL1) or (ACSL6) or (ACSL5) | -
HMR_0196 | AMP + myristoyl-CoA + PPi <=> ATP + CoA + myristic acid | cytosol | 6.2.1.3 | (ACSL4) or (ACSBG1) or (ACSL3) or (ACSBG2) or (SLC27A2) or (ACSL1) or (ACSL6) or (ACSL5) | -
Long-Chain-Fatty-Acid Coenzyme A Ligase | (9E)-tetradecenoic acid + ATP + CoA <=> (9E)-tetradecenoyl-CoA + AMP + PPi | cytosol | 6.2.1.3 | (ACSL4) or (ACSBG1) or (ACSL3) or (ACSBG2) or (SLC27A2) or (ACSL1) or (ACSL6) or (ACSL5) | -
Long-Chain-Fatty-Acid Coenzyme A Ligase | (7Z)-tetradecenoic acid + ATP + CoA <=> (7Z)-tetradecenoyl-CoA + AMP + PPi | cytosol | 6.2.1.3 | (ACSL4) or (ACSBG1) or (ACSL3) or (ACSBG2) or (SLC27A2) or (ACSL1) or (ACSL6) or (ACSL5) | -
Long-Chain-Fatty-Acid Coenzyme A Ligase | 5-tetradecenoyl-CoA + AMP + PPi <=> ATP + CoA + physeteric acid | cytosol | 6.2.1.3 | (ACSL4) or (ACSBG1) or (ACSL3) or (ACSBG2) or (SLC27A2) or (ACSL1) or (ACSL6) or (ACSL5) | -
HMR_0213 | AMP + pentadecanoyl-CoA + PPi <=> ATP + CoA + pentadecylic acid | cytosol | 6.2.1.3 | (ACSL4) or (ACSBG1) or (ACSL3) or (ACSBG2) or (SLC27A2) or (ACSL1) or (ACSL6) or (ACSL5) | -
HMR_0217 | AMP + palmitoyl-CoA + PPi <=> ATP + CoA + palmitate | cytosol | 6.2.1.3 | (ACSL4) or (ACSBG1) or (ACSL3) or (ACSBG2) or (SLC27A2) or (ACSL1) or (ACSL6) or (ACSL5) | -
HMR_0226 | AMP + palmitoleoyl-CoA + PPi <=> ATP + CoA + palmitolate | cytosol | 6.2.1.3 | (ACSL4) or (ACSBG1) or (ACSL3) or (ACSBG2) or (SLC27A2) or (ACSL1) or (ACSL6) or (ACSL5) | -
Long-Chain-Fatty-Acid Coenzyme A Ligase | 7-hexadecenoyl-CoA + AMP + PPi <=> 7-palmitoleic acid + ATP + CoA | cytosol | 6.2.1.3 | (ACSL4) or (ACSBG1) or (ACSL3) or (ACSBG2) or (SLC27A2) or (ACSL1) or (ACSL6) or (ACSL5) | -
HMR_0237 | AMP + heptadecanoyl-CoA + PPi <=> ATP + CoA + margaric acid | cytosol | 6.2.1.3 | (ACSL4) or (ACSBG1) or (ACSL3) or (ACSBG2) or (SLC27A2) or (ACSL1) or (ACSL6) or (ACSL5) | -
Long-Chain-Fatty-Acid Coenzyme A Ligase | (10Z)-heptadecenoic acid + ATP + CoA <=> (10Z)-heptadecenoyl-CoA + AMP + PPi | cytosol | 6.2.1.3 | (ACSL4) or (ACSBG1) or (ACSL3) or (ACSBG2) or (SLC27A2) or (ACSL1) or (ACSL6) or (ACSL5) | -
Long-Chain-Fatty-Acid Coenzyme A Ligase | 9-heptadecenoyl-CoA + AMP + PPi <=> 9-heptadecylenic acid + ATP + CoA | cytosol | 6.2.1.3 | (ACSL4) or (ACSBG1) or (ACSL3) or (ACSBG2) or (SLC27A2) or (ACSL1) or (ACSL6) or (ACSL5) | -
HMR_0249 | AMP + PPi + stearoyl-CoA <=> ATP + CoA + stearate | cytosol | 6.2.1.3 | (ACSL4) or (ACSBG1) or (ACOT2) or (ACSL3) or (ACSBG2) or (SLC27A2) or (ACSL1) or (ACSL6) or (ACOT4) or (ACSL5) | -
Long-Chain-Fatty-Acid Coenzyme A Ligase | (13Z)-octadecenoic acid + ATP + CoA <=> (13Z)-octadecenoyl-CoA + AMP + PPi | cytosol | 6.2.1.3 | (ACSL4) or (ACSBG1) or (ACSL3) or (ACSBG2) or (SLC27A2) or (ACSL1) or (ACSL6) or (ACSL5) | -
Long-Chain-Fatty-Acid Coenzyme A Ligase | (13Z)-octadecenoyl-CoA + AMP + PPi <=> (7Z)-octadecenoic acid + ATP + CoA | cytosol | 6.2.1.3 | (ACSL4) or (ACSBG1) or (ACSL3) or (ACSBG2) or (SLC27A2) or (ACSL1) or (ACSL6) or (ACSL5) | -
HMR_0259 | AMP + cis-vaccenoyl-CoA + PPi <=> ATP + cis-vaccenic acid + CoA | cytosol | 6.2.1.3 | (ACSL4) or (ACSBG1) or (ACSL3) or (ACSBG2) or (SLC27A2) or (ACSL1) or (ACSL6) or (ACSL5) | -
HMR_0263 | ATP + CoA + oleate => AMP + oleoyl-CoA + PPi | cytosol | 6.2.1.3 | (ACSL4) or (ACSBG1) or (ACSL3) or (ACSBG2) or (SLC27A2) or (ACSL1) or (ACSL6) or (ACSL5) | -
Long-Chain-Fatty-Acid Coenzyme A Ligase | (9E)-octadecenoyl-CoA + AMP + PPi <=> ATP + CoA + elaidate | cytosol | 6.2.1.3 | (ACSL4) or (ACSBG1) or (ACSL3) or (ACSBG2) or (SLC27A2) or (ACSL1) or (ACSL6) or (ACSL5) | -
HMR_0275 | (6Z,9Z)-octadecadienoic acid + ATP + CoA <=> (6Z,9Z)-octadecadienoyl-CoA + AMP + PPi | cytosol | 6.2.1.3 | (ACSL4) or (ACSBG1) or (ACSL3) or (ACSBG2) or (SLC27A2) or (ACSL1) or (ACSL6) or (ACSL5) | -
Long-Chain-Fatty-Acid Coenzyme A Ligase | AMP + nonadecanoyl-CoA + PPi <=> ATP + CoA + nonadecylic acid | cytosol | 6.2.1.3 | (ACSL4) or (ACSBG1) or (ACSL3) or (ACSBG2) or (SLC27A2) or (ACSL1) or (ACSL6) or (ACSL5) | -
HMR_0283 | AMP + eicosanoyl-CoA + PPi <=> ATP + CoA + eicosanoate | cytosol | 6.2.1.3 | (ACSL4) or (ACSBG1) or (ACSL3) or (ACSBG2) or (SLC27A2) or (ACSL1) or (ACSL6) or (ACSL5) | -
Long-Chain-Fatty-Acid Coenzyme A Ligase | (13Z)-eicosenoic acid + ATP + CoA <=> (13Z)-eicosenoyl-CoA + AMP + PPi | cytosol | 6.2.1.3 | (ACSL4) or (ACSBG1) or (ACSL3) or (ACSBG2) or (SLC27A2) or (ACSL1) or (ACSL6) or (ACSL5) | -
Long-Chain-Fatty-Acid Coenzyme A Ligase | (11Z)-eicosenoyl-CoA + AMP + PPi <=> ATP + cis-gondoic acid + CoA | cytosol | 6.2.1.3 | (ACSL4) or (ACSBG1) or (ACSL3) or (ACSBG2) or (SLC27A2) or (ACSL1) or (ACSL6) or (ACSL5) | -
Long-Chain-Fatty-Acid Coenzyme A Ligase | 9-eicosenoic acid + ATP + CoA <=> 9-eicosenoyl-CoA + AMP + PPi | cytosol | 6.2.1.3 | (ACSL4) or (ACSBG1) or (ACSL3) or (ACSBG2) or (SLC27A2) or (ACSL1) or (ACSL6) or (ACSL5) | -
Long-Chain-Fatty-Acid Coenzyme A Ligase | (8Z,11Z)-eicosadienoyl-CoA + AMP + PPi <=> 8,11-eicosadienoic acid + ATP + CoA | cytosol | 6.2.1.3 | (ACSL4) or (ACSBG1) or (ACSL3) or (ACSBG2) or (SLC27A2) or (ACSL1) or (ACSL6) or (ACSL5) | -
Long-Chain-Fatty-Acid Coenzyme A Ligase | (5Z,8Z,11Z)-eicosatrienoyl-CoA + AMP + PPi <=> ATP + CoA + mead acid | cytosol | 6.2.1.3 | (ACSL4) or (ACSBG1) or (ACSL3) or (ACSBG2) or (SLC27A2) or (ACSL1) or (ACSL6) or (ACSL5) | -
Long-Chain-Fatty-Acid Coenzyme A Ligase | AMP + heneicosanoyl-CoA + PPi <=> ATP + CoA + henicosanoic acid | cytosol | 6.2.1.3 | (ACSL4) or (ACSBG1) or (ACSL3) or (ACSBG2) or (SLC27A2) or (ACSL1) or (ACSL6) or (ACSL5) | -
HMR_0313 | AMP + docosanoyl-CoA + PPi <=> ATP + behenic acid + CoA | cytosol | 6.2.1.3 | (ACSL4) or (ACSBG1) or (ACSL3) or (ACSBG2) or (SLC27A2) or (ACSL1) or (ACSL6) or (ACSL5) | -
Long-Chain-Fatty-Acid Coenzyme A Ligase | (13Z)-docosenoyl-CoA + AMP + PPi <=> ATP + cis-erucic acid + CoA | cytosol | 6.2.1.3 | (ACSL4) or (ACSBG1) or (ACSL3) or (ACSBG2) or (SLC27A2) or (ACSL1) or (ACSL6) or (ACSL5) | -
Long-Chain-Fatty-Acid Coenzyme A Ligase | (11Z)-docosenoyl-CoA + AMP + PPi <=> ATP + cis-cetoleic acid + CoA | cytosol | 6.2.1.3 | (ACSL4) or (ACSBG1) or (ACSL3) or (ACSBG2) or (SLC27A2) or (ACSL1) or (ACSL6) or (ACSL5) | -
Long-Chain-Fatty-Acid Coenzyme A Ligase | AMP + PPi + tricosanoyl-CoA <=> ATP + CoA + tricosanoic acid | cytosol | 6.2.1.3 | (ACSL4) or (ACSBG1) or (ACSL3) or (ACSBG2) or (SLC27A2) or (ACSL1) or (ACSL6) or (ACSL5) | -
HMR_0331 | AMP + PPi + tetracosanoyl-CoA <=> ATP + CoA + lignocerate | cytosol | 6.2.1.3 | (ACSL4) or (ACSBG1) or (ACSL3) or (ACSBG2) or (SLC27A2) or (ACSL1) or (ACSL6) or (ACSL5) | -
HMR_0337 | (15Z)-tetracosenoyl-CoA + AMP + PPi <=> ATP + CoA + nervonic acid | cytosol | 6.2.1.3 | (ACSL4) or (ACSBG1) or (ACSL3) or (ACSBG2) or (SLC27A2) or (ACSL1) or (ACSL6) or (ACSL5) | -
HMR_0341 | AMP + hexacosanoyl-CoA + PPi <=> ATP + cerotic acid + CoA | cytosol | 6.2.1.3 | (ACSL4) or (ACSBG1) or (ACSL3) or (ACSBG2) or (SLC27A2) or (ACSL1) or (ACSL6) or (ACSL5) | -
Long-Chain-Fatty-Acid Coenzyme A Ligase | AMP + hexacosenoyl-CoA + PPi <=> ATP + CoA + ximenic acid | cytosol | 6.2.1.3 | (ACSL4) or (ACSBG1) or (ACSL3) or (ACSBG2) or (SLC27A2) or (ACSL1) or (ACSL6) or (ACSL5) | -
HMR_0349 | AMP + linolenoyl-CoA + PPi <=> ATP + CoA + linolenate | cytosol | 6.2.1.3 | (ACSL4) or (ACSBG1) or (ACSL3) or (ACSBG2) or (SLC27A2) or (ACSL1) or (ACSL6) or (ACSL5) | -
HMR_0353 | (6Z,9Z,12Z,15Z)-octadecatetraenoyl-CoA + AMP + PPi <=> ATP + CoA + stearidonic acid | cytosol | 6.2.1.3 | (ACSL4) or (ACSBG1) or (ACSL3) or (ACSBG2) or (SLC27A2) or (ACSL1) or (ACSL6) or (ACSL5) | -
HMR_0357 | (8Z,11Z,14Z,17Z)-eicosatetraenoyl-CoA + AMP + PPi <=> ATP + CoA + omega-3-arachidonic acid | cytosol | 6.2.1.3 | (ACSL4) or (ACSBG1) or (ACSL3) or (ACSBG2) or (SLC27A2) or (ACSL1) or (ACSL6) or (ACSL5) | -
HMR_0361 | (5Z,8Z,11Z,14Z,17Z)-eicosapentaenoyl-CoA + AMP + PPi <=> ATP + CoA + EPA | cytosol | 6.2.1.3 | (ACSL4) or (ACSBG1) or (ACSL3) or (ACSBG2) or (SLC27A2) or (ACSL1) or (ACSL6) or (ACSL5) | -
HMR_0365 | (7Z,10Z,13Z,16Z,19Z)-docosapentaenoyl-CoA + AMP + PPi <=> ATP + CoA + DPA | cytosol | 6.2.1.3 | (ACSL4) or (ACSBG1) or (ACSL3) or (ACSBG2) or (SLC27A2) or (ACSL1) or (ACSL6) or (ACSL5) | -
HMR_0369 | (9Z,12Z,15Z,18Z,21Z)-TPA + ATP + CoA <=> (9Z,12Z,15Z,18Z,21Z)-tetracosapentaenoyl-CoA + AMP + PPi | cytosol | 6.2.1.3 | (ACSL4) or (ACSBG1) or (ACSL3) or (ACSBG2) or (SLC27A2) or (ACSL1) or (ACSL6) or (ACSL5) | -
HMR_0373 | (6Z,9Z,12Z,15Z,18Z,21Z)-THA + ATP + CoA <=> (6Z,9Z,12Z,15Z,18Z,21Z)-tetracosahexaenoyl-CoA + AMP + PPi | cytosol | 6.2.1.3 | (ACSL4) or (ACSBG1) or (ACSL3) or (ACSBG2) or (SLC27A2) or (ACSL1) or (ACSL6) or (ACSL5) | -
HMR_0377 | (4Z,7Z,10Z,13Z,16Z,19Z)-docosahexaenoyl-CoA + AMP + PPi <=> ATP + CoA + DHA | cytosol | 6.2.1.3 | (ACSL4) or (ACSBG1) or (ACSL3) or (ACSBG2) or (SLC27A2) or (ACSL1) or (ACSL6) or (ACSL5) | -
Long-Chain-Fatty-Acid Coenzyme A Ligase | (11Z,14Z,17Z)-eicosatrienoic acid + ATP + CoA <=> (11Z,14Z,17Z)-eicosatrienoyl-CoA + AMP + PPi | cytosol | 6.2.1.3 | (ACSL4) or (ACSBG1) or (ACSL3) or (ACSBG2) or (SLC27A2) or (ACSL1) or (ACSL6) or (ACSL5) | -
Long-Chain-Fatty-Acid Coenzyme A Ligase | 13,16,19-docosatrienoic acid + ATP + CoA <=> 13,16,19-docosatrienoyl-CoA + AMP + PPi | cytosol | 6.2.1.3 | (ACSL4) or (ACSBG1) or (ACSL3) or (ACSBG2) or (SLC27A2) or (ACSL1) or (ACSL6) or (ACSL5) | -
Long-Chain-Fatty-Acid Coenzyme A Ligase | 10,13,16,19-docosatetraenoic acid + ATP + CoA <=> 10,13,16,19-docosatetraenoyl-CoA + AMP + PPi | cytosol | 6.2.1.3 | (ACSL4) or (ACSBG1) or (ACSL3) or (ACSBG2) or (SLC27A2) or (ACSL1) or (ACSL6) or (ACSL5) | -
Long-Chain-Fatty-Acid Coenzyme A Ligase | 12,15,18,21-tetracosatetraenoic acid + ATP + CoA <=> 12,15,18,21-tetracosatetraenoyl-CoA + AMP + PPi | cytosol | 6.2.1.3 | (ACSL4) or (ACSBG1) or (ACSL3) or (ACSBG2) or (SLC27A2) or (ACSL1) or (ACSL6) or (ACSL5) | -
HMR_0397 | AMP + linoleoyl-CoA + PPi <=> ATP + CoA + linoleate | cytosol | 6.2.1.3 | (ACSL4) or (ACSBG1) or (ACSL3) or (ACSBG2) or (SLC27A2) or (ACSL1) or (ACSL6) or (ACSL5) | -
HMR_0401 | AMP + gamma-linolenoyl-CoA + PPi <=> ATP + CoA + gamma-linolenate | cytosol | 6.2.1.3 | (ACSL4) or (ACSBG1) or (ACSL3) or (ACSBG2) or (SLC27A2) or (ACSL1) or (ACSL6) or (ACSL5) | -
HMR_0405 | AMP + dihomo-gamma-linolenoyl-CoA + PPi <=> ATP + CoA + dihomo-gamma-linolenate | cytosol | 6.2.1.3 | (ACSL4) or (ACSBG1) or (ACSL3) or (ACSBG2) or (SLC27A2) or (ACSL1) or (ACSL6) or (ACSL5) | -
HMR_0409 | AMP + arachidonyl-CoA + PPi <=> arachidonate + ATP + CoA | cytosol | 6.2.1.3 | (ACSL4) or (ACSBG1) or (ACSL3) or (ACSBG2) or (SLC27A2) or (ACSL1) or (ACSL6) or (ACSL5) | -
HMR_0413 | (7Z,10Z,13Z,16Z)-docosatetraenoyl-CoA + AMP + PPi <=> adrenic acid + ATP + CoA | cytosol | 6.2.1.3 | (ACSL4) or (ACSBG1) or (ACSL3) or (ACSBG2) or (SLC27A2) or (ACSL1) or (ACSL6) or (ACSL5) | -
HMR_0417 | (9Z,12Z,15Z,18Z)-TTA + ATP + CoA <=> (9Z,12Z,15Z,18Z)-tetracosatetraenoyl-CoA + AMP + PPi | cytosol | 6.2.1.3 | (ACSL4) or (ACSBG1) or (ACSL3) or (ACSBG2) or (SLC27A2) or (ACSL1) or (ACSL6) or (ACSL5) | -
HMR_0421 | (6Z,9Z,12Z,15Z,18Z)-TPA + ATP + CoA <=> (6Z,9Z,12Z,15Z,18Z)-tetracosapentaenoyl-CoA + AMP + PPi | cytosol | 6.2.1.3 | (ACSL4) or (ACSBG1) or (ACSL3) or (ACSBG2) or (SLC27A2) or (ACSL1) or (ACSL6) or (ACSL5) | -
HMR_0425 | (4Z,7Z,10Z,13Z,16Z)-DPA + ATP + CoA <=> (4Z,7Z,10Z,13Z,16Z)-docosapentaenoyl-CoA + AMP + PPi | cytosol | 6.2.1.3 | (ACSL4) or (ACSBG1) or (ACSL3) or (ACSBG2) or (SLC27A2) or (ACSL1) or (ACSL6) or (ACSL5) | -
Long-Chain-Fatty-Acid Coenzyme A Ligase | (11Z,14Z)-eicosadienoic acid + ATP + CoA <=> (11Z,14Z)-eicosadienoyl-CoA + AMP + PPi | cytosol | 6.2.1.3 | (ACSL4) or (ACSBG1) or (ACSL3) or (ACSBG2) or (SLC27A2) or (ACSL1) or (ACSL6) or (ACSL5) | -
Long-Chain-Fatty-Acid Coenzyme A Ligase | (13Z,16Z)-docosadienoic acid + ATP + CoA <=> (13Z,16Z)-docosadienoyl-CoA + AMP + PPi | cytosol | 6.2.1.3 | (ACSL4) or (ACSBG1) or (ACSL3) or (ACSBG2) or (SLC27A2) or (ACSL1) or (ACSL6) or (ACSL5) | -
Long-Chain-Fatty-Acid Coenzyme A Ligase | 10,13,16-docosatrienoyl-CoA + AMP + PPi <=> 10,13,16-docosatriynoic acid + ATP + CoA | cytosol | 6.2.1.3 | (ACSL4) or (ACSBG1) or (ACSL3) or (ACSBG2) or (SLC27A2) or (ACSL1) or (ACSL6) or (ACSL5) | -